A KEGG organism pathway
Organism: Xenorhabdus nematophila AN6/1 (Prokaryotes > Bacteria > Enterobacteria > Xenorhabdus)
Derived from the reference map by orthology, which does not show that the pathway is active here.

Interactions and regulation (reference wiring, genes placed by orthology)
Key: -> activation, -| inhibition, => induced expression, =| repressed expression, --- binding, -+- dissociation, ..> indirect effect, -/- lost interaction, ... state change.
ptsI -> ptsH (phosphorylation)
ptsH -> crr; nagE; the complex of treB + crr; the complex of yfeV + crr; the complex of manZ + manY + manX; the complex of ulaA + XNC2_2720 [ulaC] + XNC2_2721 [ulaB] (phosphorylation)
crr is linked to D-Glucose 6-phosphate (relation type not given)
The complex of manZ + manY + manX is linked to D-Mannose 6-phosphate (relation type not given)
nagE is linked to N-Acetyl-D-glucosamine 6-phosphate (relation type not given)
crr is linked to Maltose 6'-phosphate/D-Glucose 6-phosphate (relation type not given)
crr is linked to Arbutin 6-phosphate/Salicin 6-phosphate/6-Phospho-beta-D-glucosyl-(1,4)-D-glucose (relation type not given)
The complex of yfeV + crr is linked to N-Acetylmuramic acid 6-phosphate (relation type not given)
The complex of treB + crr is linked to alpha,alpha'-Trehalose 6-phosphate (relation type not given)
The complex of ulaA + XNC2_2720 [ulaC] + XNC2_2721 [ulaB] is linked to L-Ascorbate 6-phosphate (relation type not given)
D-Glucose is linked to crr (relation type not given)
D-Mannose is linked to the complex of manZ + manY + manX (relation type not given)
fruK is linked to beta-D-Fructose 1,6-bisphosphate (relation type not given)
N-Acetyl-D-glucosamine is linked to nagE (relation type not given)
Maltose/D-Glucose is linked to crr (relation type not given)
ptsP -> npr (phosphorylation)
npr -> ptsN (phosphorylation)
Arbutin/Salicin/Cellobiose is linked to crr (relation type not given)
Nitrogen is linked to ptsN (relation type not given)
alpha,alpha-Trehalose is linked to the complex of treB + crr (relation type not given)
N-Acetylmuramate is linked to the complex of yfeV + crr (relation type not given)
Ascorbate is linked to the complex of ulaA + XNC2_2720 [ulaC] + XNC2_2721 [ulaB] (relation type not given)

Genes
ptsI (XNC2_3094): PTS family enzyme I and Hpr components, PEP-protein phosphotransferase [K08483; EC 2.7.3.9]
ptsH (XNC2_3093): PTS family Hpr protein, phosphohistidinoprotein-hexose phosphotransferase [K02784]
crr (XNC2_3095): PTS family enzyme IIA component [K02777; EC 2.7.1.-]
nagE (XNC2_1321): PTS family enzyme IIC (N-terminal); enzyme IIB (center); enzyme IIA (C-terminal), N-acetylglucosamine-specific [K02804; EC 2.7.1.193]
treB (XNC2_4430): PTS family enzyme IIBC, trehalose(maltose)-specific [K02819; EC 2.7.1.201]
yfeV (XNC2_4193): putative PTS family enzyme IIBC with sucrose/glucose-specific domain [K11192; EC 2.7.1.192]
manX (XNC2_1872): PTS family enzyme IIA (N-terminal); enzyme IIB (C-terminal), mannose-specific [K02794; EC 2.7.1.191]
manY (XNC2_1873): PTS family enzyme IIC, mannose-specific [K02795]
manZ (XNC2_1874): PTS family enzyme IID, mannose-specific [K02796]
XNC2_2720: putative phosphotransferase enzyme II, A component SgcA [K02821; EC 2.7.1.194]
XNC2_2721: putative sugar phosphotransferase component II B [K02822; EC 2.7.1.194]
ulaA (XNC2_2722): PTS family enzyme IIC, ascorbate-specific [K03475]
fruK (XNC2_2663): fructose-1-phosphate kinase [K00882; EC 2.7.1.56]
ptsP (XNC2_3903): PTS family enzyme I, transcriptional regulator (with NPR and NTR proteins) [K08484; EC 2.7.3.9]
npr (XNC2_4054): NPr, phosphocarrier protein (HPr-like), nitrogen-related [K08485]
ptsN (XNC2_4052): PTS family enzyme IIA, sugar-specific, regulates N metabolism [K02806; EC 2.7.1.-]

The pathway described above: Phosphotransferase system (PTS) - Xenorhabdus nematophila AN6/1
KEGG pathway xnm02060
Class: Environmental Information Processing > Membrane transport
